One subsystem of 1292.160 (emmamglass/PATHGENN), a genome-scale metabolic model of Staphylococcus warneri: 11 reactions and 13 genes.
The model file names no subsystems; reactions are grouped by the subsystem or pathway that their identifiers have in BiGG, VMH, KEGG or MetaCyc, so a group may be only a fragment of its pathway.
Identifiers like sdo:SD1155_00180 are KEGG genes, often of other species, which seem to stand in for this genome's matching genes.

1. Thiamin Hydrolase, EC 3.5.99.2
   Toxopyrimidine + 4-Methyl-5--2-hydroxyethyl-thiazole => Thiamin + H2O  (cytosol)
   Genes: sdo:SD1155_00180

2. Thiamine Pyrophosphokinase, EC 2.7.6.2
   ATP + Thiamin <=> AMP + TPP + H+  (cytosol)
   Genes: sdo:SD1155_08275

3. Thiamin Diphosphate Phosphohydrolase, EC 3.6.1.15
   H2O + TPP <=> Phosphate + H+ + Thiamine phosphate  (cytosol)
   Genes: psuu:Psuf_007680 or sdo:SD1155_08265

4. Rxnqt-4191.D, EC 3.1.3.-, 3.1.3.100, 3.1.3.2
   Thiamine phosphate + H2O => Phosphate + H+ + Thiamin  (cytosol)
   Genes: psuu:Psuf_007680 or llm:llmg_1854 or spas:STP1_1148 or swa:A284_00870 or sdo:SD1155_08265

5. Tmp-Ppase, EC 2.5.1.3
   4-Methyl-5--2-phosphoethyl-thiazole + 4-Amino-2-methyl-5-diphosphomethylpyrimidine + H+ <=> PPi + Thiamine phosphate  (cytosol)
   Genes: sdo:SD1155_00165

6. ATP:thiamine phosphotransferase, EC 2.7.1.89
   ADP + Thiamine phosphate => ATP + Thiamin  (cytosol)
   Genes: hpaz:K756_01405

7. glycine oxidase, EC 1.4.3.19
   Glycine => Iminoglycine + 2 H+  (cytosol)
   Genes: sdo:SD1155_02255

8. Hydroxymethylpyrimidine Kinase (Phosphorylating), EC 2.7.1.49
   ATP + Toxopyrimidine <=> ADP + H+ + 4-Amino-5-phosphomethyl-2-methylpyrimidine  (cytosol)
   Genes: swa:A284_04000

9. Hydroxymethylpyrimidine Phosphokinase, EC 2.7.4.7
   4-Amino-5-phosphomethyl-2-methylpyrimidine + ATP <=> ADP + 4-Amino-2-methyl-5-diphosphomethylpyrimidine  (cytosol)
   Genes: swa:A284_04000

10. Hydroxyethylthiazole Kinase, EC 2.7.1.50
   ATP + 4-Methyl-5--2-hydroxyethyl-thiazole <=> ADP + H+ + 4-Methyl-5--2-phosphoethyl-thiazole  (cytosol)
   Genes: spas:STP1_0527

11. 2-(2-carboxy-4-methylthiazol-5-yl)ethyl phosphate isomerase, EC 5.3.99.10
   (2R,5Z)-4-methyl-5-[2-(phosphonatooxy)ethylidene]-2,5-dihydro-1,3-thiazole-2-carboxylate => 2-(2-Carboxy-4-methylthiazol-5-yl)ethyl phosphate  (cytosol)
   Genes: swa:A284_01980

Genes: sdo:SD1155_00180, psuu:Psuf_007680, llm:llmg_1854, spas:STP1_1148, swa:A284_00870, sdo:SD1155_08265, sdo:SD1155_00165, sdo:SD1155_08275, sdo:SD1155_02255, swa:A284_04000, spas:STP1_0527, swa:A284_01980, hpaz:K756_01405

Subsystem: Thiamine metabolism